iMiceBrain_APOE_annotated_FINAL (BaloniLab/iMiceBrain): O-glycan metabolism
Organism: Mus musculus
8 reactions and 19 genes.

reaction | equation | compartment | EC | gene rule | PMID
GALNTg: GalNAc transferase, Golgi apparatus | Uridine-5'-Diphosphate-N-Acetyl-D-Galactosamine + Protein-Linked Serine Or Threonine Residue (O-Glycosylation Site) => Proton + Uridine Diphosphate + Tn Antigen | Golgi apparatus | - | Galnt12 or Galnt1 or Galnt9 or Galnt4 or Galnt10 or Galnt13 or Galnt6 or Galnt15 or Galnt5 or Galnt2 or Galnt7 or Galnt14 or Galnt11 or Galnt3 | -
CORE3GTg: Core 3 beta-GlcNAc-transferase, Golgi apparatus | Uridine-5'-Diphosphate-N-Acetyl-Alpha-D-Glucosamine + Tn Antigen => Proton + Uridine Diphosphate + Core 3 | Golgi apparatus | 2.4.1.147 | B3gnt6 | -
CORE4GTg: Core 4 beta6-GalNAc-transferase, Golgi apparatus | Uridine-5'-Diphosphate-N-Acetyl-Alpha-D-Glucosamine + Core 3 => Proton + Uridine Diphosphate + Core 4 | Golgi apparatus | 2.4.1.148 | Gcnt3 | -
N3Tg: N-acetylgalactosamine 3-beta-galactosyltransferase, Golgi apparatus | Uridine-5'-Diphosphate-D-Galactose + Tn Antigen => Proton + Uridine Diphosphate + T-Antigen (Core 1) | Golgi apparatus | 2.4.1.122 | C1galt1 | -
CORE2GTg: Core 2 acetylglucosaminyltransferase, Golgi apparatus | Uridine-5'-Diphosphate-N-Acetyl-Alpha-D-Glucosamine + T-Antigen (Core 1) => Proton + Uridine Diphosphate + Core 2 | Golgi apparatus | 2.4.1.102 | Gcnt3 or Gcnt1 or Gcnt4 | -
CORE6GTg: Core 6 beta-GlcNAc-transferase A, Golgi apparatus | Uridine-5'-Diphosphate-N-Acetyl-Alpha-D-Glucosamine + Tn Antigen => Proton + Uridine Diphosphate + Core 6 | Golgi apparatus | - | Gcnt1 | -
N4Tg: N-acetylgalactosamine 4-beta-galactosyltransferase, Golgi apparatus | Uridine-5'-Diphosphate-D-Galactose + Core 6 => Proton + Uridine Diphosphate + F1Alpha | Golgi apparatus | - | - | -
HMR_7197: HMR 7197 | L-Serine => Water + Protein-Linked Serine Residue (Glycosaminoglycan Attachment Site) | cytoplasm | - | - | -